One subsystem of BbigeminaBOND (maureencarey/paradigm), a genome-scale metabolic model of an organism or community that the file does not name: 9 reactions and 3 genes.
The model file names no subsystems; reactions are grouped by the subsystem or pathway that their identifiers have in BiGG, VMH, KEGG or MetaCyc, so a group may be only a fragment of its pathway.

1. Salmochelin S4 transport via ABC system periplasm
   ATP [cytosol] + H2O [cytosol] + Salmochelin-S4 [cytosol] -> ADP [cytosol] + H+ [cytosol] + Phosphate [cytosol] + Salmochelin-S4 [periplasm]
   Genes: BBBOND_0307710-t26_1-p1
   MetaNetX MNXR104260

2. Phosphatidylserine transport via ABC system (n-C14:0, periplasm)
   ATP [cytosol] + H2O [cytosol] + Phosphatidylserine (ditetradecanoyl, n-C14:0) [cytosol] -> ADP [cytosol] + H+ [cytosol] + Phosphate [cytosol] + Phosphatidylserine (ditetradecanoyl, n-C14:0) [periplasm]
   Genes: BBBOND_0309830-t26_1-p1
   MetaNetX MNXR103219

3. Phosphatidylserine transport via ABC system (n-C18:0, periplasm)
   ATP [cytosol] + H2O [cytosol] + Phosphatidylserine (dioctadecanoyl, n-C18:0) [cytosol] -> ADP [cytosol] + H+ [cytosol] + Phosphate [cytosol] + Phosphatidylserine (dioctadecanoyl, n-C18:0) [periplasm]
   Genes: BBBOND_0309830-t26_1-p1
   MetaNetX MNXR103223

4. Phosphatidylserine transport via ABC system (n-C14:1, periplasm)
   ATP [cytosol] + H2O [cytosol] + Phosphatidylserine (ditetradec-7-enoyl, n-C14:1) [cytosol] -> ADP [cytosol] + H+ [cytosol] + Phosphate [cytosol] + Phosphatidylserine (ditetradec-7-enoyl, n-C14:1) [periplasm]
   Genes: BBBOND_0309830-t26_1-p1
   MetaNetX MNXR103220

5. Phosphatidylserine transport via ABC system (n-C16:1, periplasm)
   ATP [cytosol] + H2O [cytosol] + Phosphatidylserine (dihexadec-9-enoyl, n-C16:1) [cytosol] -> ADP [cytosol] + H+ [cytosol] + Phosphate [cytosol] + Phosphatidylserine (dihexadec-9-enoyl, n-C16:1) [periplasm]
   Genes: BBBOND_0309830-t26_1-p1
   MetaNetX MNXR103222

6. Formate transport via diffusion (cytoplasm to periplasm)
   Formate [cytosol] -> Formate [periplasm]
   Genes: BBBOND_0300520-t26_1-p1
   Rhea 29680, 29682; MetaNetX MNXR99620

7. Phosphatidylserine transport via ABC system (n-C12:0, periplasm)
   ATP [cytosol] + H2O [cytosol] + Phosphatidylserine (didodecanoyl, n-C12:0) [cytosol] -> ADP [cytosol] + H+ [cytosol] + Phosphate [cytosol] + Phosphatidylserine (didodecanoyl, n-C12:0) [periplasm]
   Genes: BBBOND_0309830-t26_1-p1
   MetaNetX MNXR103218

8. Phosphatidylserine transport via ABC system (n-C16:0, periplasm)
   ATP [cytosol] + H2O [cytosol] + Phosphatidylserine (dihexadecanoyl, n-C16:0) [cytosol] -> ADP [cytosol] + H+ [cytosol] + Phosphate [cytosol] + Phosphatidylserine (dihexadecanoyl, n-C16:0) [periplasm]
   Genes: BBBOND_0309830-t26_1-p1
   MetaNetX MNXR103221

9. Phosphatidylserine transport via ABC system (n-C18:1, periplasm)
   ATP [cytosol] + H2O [cytosol] + Phosphatidylserine (dioctadec-11-enoyl, n-C18:1) [cytosol] -> ADP [cytosol] + H+ [cytosol] + Phosphate [cytosol] + Phosphatidylserine (dioctadec-11-enoyl, n-C18:1) [periplasm]
   Genes: BBBOND_0309830-t26_1-p1
   MetaNetX MNXR103224

Subsystem: Transport, Inner Membrane